# Nitrogen cycle - Campylobacter hepaticus
KEGG pathway chw01310
Organism: Campylobacter hepaticus (Prokaryotes > Bacteria > Campylobacterota > Campylobacter)
Projected from a reference pathway through KEGG orthologs, so not all of it need apply to this organism.
Only part of this genome's gene assignments is listed here.
Class: Pathway map

[Dissimilatory nitrate reduction, nitrate => ammonia (module M00530, partly present)]
1. Nitrate => Nitrite. Nitrite + Acceptor + H2O <=> Nitrate + Reduced acceptor (R00798, EC 1.7.99.-). Catalysed by nitrate reductase (cytochrome): napA (A2J15_002850); nitrate reductase (cytochrome), electron transfer subunit: A2J15_002835. Alternatively: 2 Ferrocytochrome + Nitrate <=> 2 Ferricytochrome + Nitrite + H2O (R03071, EC 1.9.6.1). Catalysed by nitrate reductase (cytochrome): napA.
2. Nitrite => Ammonia. Reaction R00787 or R05712.
